Pathway: Metabolic pathways - Alicyclobacillus fastidiosus (part 3 of 7)
KEGG pathway afas01100
Organism: Alicyclobacillus fastidiosus (Prokaryotes > Bacteria > Bacilli > Alicyclobacillus)
Projected from a reference pathway through KEGG orthologs, so not all of it need apply to this organism.

Pentose phosphate pathway (Pentose phosphate cycle) (module M00004, partly present):
Step 5: From the product of step 3: D-Ribulose 5-phosphate <=> D-Ribose 5-phosphate. Reaction R01056 (rpiA, rpiB), as in step 5 of module M00007.
Step 6: D-Ribose 5-phosphate + D-Xylulose 5-phosphate <=> Sedoheptulose 7-phosphate + D-Glyceraldehyde 3-phosphate. Reaction R01641 (tkt), as in step 3 of module M00007.
Step 7: Sedoheptulose 7-phosphate + D-Glyceraldehyde 3-phosphate <=> D-Erythrose 4-phosphate + D-Fructose 6-phosphate. Reaction R08575 (fsa, tal), as in step 2 of module M00007.
Step 8: D-Erythrose 4-phosphate + D-Xylulose 5-phosphate <=> D-Fructose 6-phosphate + D-Glyceraldehyde 3-phosphate. Reaction R01067 (tkt), as in step 1 of module M00007.
Step 9: D-Fructose 6-phosphate <=> alpha-D-Glucose 6-phosphate. Reaction R13199 (NZD89_18345), as in step 2 of module M00001.
Step 10: alpha-D-Glucose 6-phosphate <=> beta-D-Glucose 6-phosphate (R02739, EC 5.3.1.9). Catalysed by glucose-6-phosphate isomerase: NZD89_18345.

Catechol meta-cleavage, catechol => acetyl-CoA / 4-methylcatechol => propanoyl-CoA (module M00569, partly present):
Step 1: Catechol <=> 2-Hydroxymuconate semialdehyde. Reaction R00816. No gene is listed for this step.
Step 2: 2-Hydroxymuconate semialdehyde <=> 2-Hydroxymuconate. 2-Hydroxymuconate semialdehyde + NAD+ + H2O <=> 2-Hydroxymuconate + NADH + H+ (R02762, EC 1.2.1.85). Catalysed by aminomuconate-semialdehyde/2-hydroxymuconate-6-semialdehyde dehydrogenase: NZD89_10095.
Step 3: 2-Hydroxymuconate <=> gamma-Oxalocrotonate (R03966, EC 5.3.2.6). Catalysed by 4-oxalocrotonate tautomerase: NZD89_10120.
Step 4: gamma-Oxalocrotonate <=> 2-Hydroxy-2,4-pentadienoate. gamma-Oxalocrotonate <=> 2-Hydroxy-2,4-pentadienoate + CO2 (R02602, EC 4.1.1.77). Catalysed by 2-oxo-3-hexenedioate decarboxylase: NZD89_10115.
Step 5: 2-Hydroxy-2,4-pentadienoate <=> 4-Hydroxy-2-oxopentanoate. 2-Hydroxy-2,4-pentadienoate + H2O <=> 4-Hydroxy-2-oxopentanoate (R02601, EC 4.2.1.80). Catalysed by 2-oxopent-4-enoate/cis-2-oxohex-4-enoate hydratase: NZD89_10100.
Step 6: 4-Hydroxy-2-oxopentanoate <=> Pyruvate + Acetaldehyde. Acetaldehyde + Pyruvate <=> 4-Hydroxy-2-oxopentanoate (R00750, EC 4.1.3.39). Catalysed by 4-hydroxy-2-oxovalerate/4-hydroxy-2-oxohexanoate aldolase: dmpG (NZD89_10110).
Step 7: Acetaldehyde <=> Acetyl-CoA. Acetaldehyde + CoA + NAD+ <=> Acetyl-CoA + NADH + H+ (R00228, EC 1.2.1.10). Catalysed by acetaldehyde dehydrogenase: NZD89_10105.
Step 8: New starting compound: 4-Methylcatechol <=> 2-Hydroxy-5-methyl-cis,cis-muconic semialdehyde. Reaction R05295. No gene is listed for this step.
Step 9: 2-Hydroxy-5-methyl-cis,cis-muconic semialdehyde <=> 2-Hydroxy-5-methyl-cis,cis-muconate. 2-Hydroxy-5-methyl-cis,cis-muconic semialdehyde + NAD+ + H2O <=> 2-Hydroxy-5-methyl-cis,cis-muconate + NADH + H+ (R05353, EC 1.2.1.85). Catalysed by aminomuconate-semialdehyde/2-hydroxymuconate-6-semialdehyde dehydrogenase: NZD89_10095.
Step 10: 2-Hydroxy-5-methyl-cis,cis-muconate <=> 2-Oxo-5-methyl-cis-muconate (R05389, EC 5.3.2.6). Catalysed by 4-oxalocrotonate tautomerase: NZD89_10120.
Step 11: 2-Oxo-5-methyl-cis-muconate <=> 2-Hydroxy-cis-hex-2,4-dienoate. 2-Oxo-5-methyl-cis-muconate <=> 2-Hydroxy-cis-hex-2,4-dienoate + CO2 (R05374, EC 4.1.1.77). Catalysed by 2-oxo-3-hexenedioate decarboxylase: NZD89_10115.
Step 12: 2-Hydroxy-cis-hex-2,4-dienoate <=> 4-Hydroxy-2-oxohexanoic acid. 2-Hydroxy-cis-hex-2,4-dienoate + H2O <=> 4-Hydroxy-2-oxohexanoic acid (R05864, EC 4.2.1.132). Catalysed by 2-oxopent-4-enoate/cis-2-oxohex-4-enoate hydratase: NZD89_10100.
Step 13: 4-Hydroxy-2-oxohexanoic acid <=> Pyruvate + Propanal. Propanal + Pyruvate <=> 4-Hydroxy-2-oxohexanoic acid (R05298, EC 4.1.3.43). Catalysed by 4-hydroxy-2-oxovalerate/4-hydroxy-2-oxohexanoate aldolase: dmpG.
Step 14: Propanal <=> Propanoyl-CoA. Reaction R09097. No gene is listed for this step.

Cobalamin biosynthesis, anaerobic, uroporphyrinogen III => sirohydrochlorin => cobyrinate a,c-diamide (module M00924, partly present):
Step 1: Uroporphyrinogen III <=> Precorrin 2. 2 S-Adenosyl-L-methionine + Uroporphyrinogen III <=> 2 S-Adenosyl-L-homocysteine + Precorrin 2 (R03194, EC 2.1.1.107). Catalysed by uroporphyrin-III C-methyltransferase: cobA (NZD89_26685); uroporphyrinogen III methyltransferase / synthase: cobA (NZD89_04810).
Step 2: Precorrin 2 <=> Sirohydrochlorin. Reaction R03947. No gene is listed for this step.
Step 3: Sirohydrochlorin <=> Cobalt-sirohydrochlorin. Sirohydrochlorin + Cobalt ion <=> Cobalt-sirohydrochlorin + 2 H+ (R05807, EC 4.99.1.3). Catalysed by sirohydrochlorin cobaltochelatase: NZD89_26690.
Step 4: Cobalt-sirohydrochlorin <=> Cobalt-factor III. Cobalt-sirohydrochlorin + S-Adenosyl-L-methionine <=> Cobalt-factor III + S-Adenosyl-L-homocysteine (R05808, EC 2.1.1.151). Catalysed by precorrin-2/cobalt-factor-2 C20-methyltransferase: cobI (NZD89_26655).
Step 5: Cobalt-factor III <=> Cobalt-precorrin 4. S-Adenosyl-L-methionine + Cobalt-factor III + Reduced acceptor <=> S-Adenosyl-L-homocysteine + Cobalt-precorrin 4 + Acceptor (R11580, EC 2.1.1.272). Catalysed by cobalt-factor III methyltransferase: cobJ (NZD89_26680).
Step 6: Cobalt-precorrin 4 <=> Cobalt-precorrin 5A. Cobalt-precorrin 4 + S-Adenosyl-L-methionine <=> Cobalt-precorrin 5A + S-Adenosyl-L-homocysteine (R05810, EC 2.1.1.271). Catalysed by precorrin-4/cobalt-precorrin-4 C11-methyltransferase: cobM (NZD89_26650).
Step 7: Cobalt-precorrin 5A <=> Cobalt-precorrin 5B. Cobalt-precorrin 5A + H2O <=> Cobalt-precorrin 5B + Acetaldehyde (R07772, EC 3.7.1.12). Catalysed by cobalt-precorrin 5A hydrolase: NZD89_26645.
Step 8: Cobalt-precorrin 5B <=> Cobalt-precorrin 6. Cobalt-precorrin 5B + S-Adenosyl-L-methionine <=> Cobalt-precorrin 6 + S-Adenosyl-L-homocysteine (R07773, EC 2.1.1.195). Catalysed by cobalt-precorrin-5B (C1)-methyltransferase: NZD89_26665.
Step 9: Cobalt-precorrin 6 <=> Cobalt-dihydro-precorrin 6. Reaction R05812. No gene is listed for this step.
Step 10: Cobalt-dihydro-precorrin 6 <=> Cobalt-precorrin 7. Cobalt-dihydro-precorrin 6 + S-Adenosyl-L-methionine <=> Cobalt-precorrin 7 + S-Adenosyl-L-homocysteine + CO2 (R07774, EC 2.1.1.196). Catalysed by precorrin-6B C5,15-methyltransferase / cobalt-precorrin-6B C5,C15-methyltransferase: cbiE (NZD89_26660).
Step 11: Cobalt-precorrin 7 <=> Cobalt-precorrin 8. Cobalt-precorrin 7 + S-Adenosyl-L-methionine <=> Cobalt-precorrin 8 + S-Adenosyl-L-homocysteine (R07775, EC 2.1.1.289). Catalysed by precorrin-6B C5,15-methyltransferase / cobalt-precorrin-6B C5,C15-methyltransferase: cbiE.
Step 12: Cobalt-precorrin 8 <=> Cobyrinate (R05814, EC 5.4.99.60). Catalysed by precorrin-8X/cobalt-precorrin-8 methylmutase: NZD89_26670.
Step 13: Cobyrinate <=> Cob(II)yrinate a,c diamide. Cobyrinate + 2 L-Glutamine + 2 ATP + 2 H2O <=> Cob(II)yrinate a,c diamide + 2 L-Glutamate + 2 ADP + 2 Orthophosphate (R05815, EC 6.3.5.11). Catalysed by cobyrinic acid a,c-diamide synthase: NZD89_23050, NZD89_26640.

Tetrahydrofolate biosynthesis, GTP => THF (module M00126, partly present):
Step 1: GTP <=> Formamidopyrimidine nucleoside triphosphate. Reaction R00428 (folE), as in step 1 of module M00988.
Step 2: Formamidopyrimidine nucleoside triphosphate <=> 2,5-Diaminopyrimidine nucleoside triphosphate. Reaction R05046 (folE), as in step 2 of module M00988.
Step 3: 2,5-Diaminopyrimidine nucleoside triphosphate <=> 2,5-Diamino-6-(5'-triphosphoryl-3',4'-trihydroxy-2'-oxopentyl)-amino-4-oxopyrimidine. Reaction R05048 (folE), as in step 3 of module M00988.
Step 4: 2,5-Diamino-6-(5'-triphosphoryl-3',4'-trihydroxy-2'-oxopentyl)-amino-4-oxopyrimidine <=> 7,8-Dihydroneopterin 3'-triphosphate. Reaction R04639 (folE), as in step 4 of module M00988.
Step 5: 7,8-Dihydroneopterin 3'-triphosphate <=> Dihydroneopterin phosphate. Reaction R04638. No gene is listed for this step.
Step 6: Dihydroneopterin phosphate <=> 7,8-Dihydroneopterin. Reaction R04621. No gene is listed for this step.
Step 7: 7,8-Dihydroneopterin <=> 6-(Hydroxymethyl)-7,8-dihydropterin. 7,8-Dihydroneopterin <=> Glycolaldehyde + 6-(Hydroxymethyl)-7,8-dihydropterin (R03504, EC 4.1.2.25). Catalysed by 7,8-dihydroneopterin aldolase/epimerase/oxygenase: folB (NZD89_21660).
Step 8: 6-(Hydroxymethyl)-7,8-dihydropterin <=> 6-Hydroxymethyl-7,8-dihydropterin diphosphate. ATP + 6-(Hydroxymethyl)-7,8-dihydropterin <=> AMP + 6-Hydroxymethyl-7,8-dihydropterin diphosphate (R03503, EC 2.7.6.3). Catalysed by 2-amino-4-hydroxy-6-hydroxymethyldihydropteridine diphosphokinase: folK (NZD89_01570).
Step 9: From the product of step 7: 6-(Hydroxymethyl)-7,8-dihydropterin <=> Dihydropteroate. 6-(Hydroxymethyl)-7,8-dihydropterin + 4-Aminobenzoate <=> Dihydropteroate + H2O (R03066, EC 2.5.1.15). Catalysed by dihydropteroate synthase: folP (NZD89_01565).
Step 10: From the product of step 8: 6-Hydroxymethyl-7,8-dihydropterin diphosphate <=> Dihydropteroate. 6-Hydroxymethyl-7,8-dihydropterin diphosphate + 4-Aminobenzoate <=> Diphosphate + Dihydropteroate (R03067, EC 2.5.1.15). Catalysed by dihydropteroate synthase: folP.
Step 11: Dihydropteroate <=> Dihydrofolate. Reaction R02237. No gene is listed for this step.
Step 12: Dihydrofolate <=> Tetrahydrofolate. Tetrahydrofolate + NAD+ <=> Dihydrofolate + NADH + H+ (R00936, EC 1.5.1.3). Catalysed by dihydrofolate reductase: NZD89_16525. Alternatively: Tetrahydrofolate + NADP+ <=> Dihydrofolate + NADPH + H+ (R00939, EC 1.5.1.3). Catalysed by dihydrofolate reductase: NZD89_16525.

Histidine biosynthesis, PRPP => histidine (module M00026, partly present):
Step 1: 5-Phospho-alpha-D-ribose 1-diphosphate <=> 1-(5-Phospho-D-ribosyl)-ATP. 1-(5-Phospho-D-ribosyl)-ATP + Diphosphate <=> ATP + 5-Phospho-alpha-D-ribose 1-diphosphate (R01071, EC 2.4.2.17). Catalysed by ATP phosphoribosyltransferase: hisG (NZD89_21885).
Step 2: 1-(5-Phospho-D-ribosyl)-ATP <=> Phosphoribosyl-AMP. 1-(5-Phospho-D-ribosyl)-ATP + H2O <=> Phosphoribosyl-AMP + Diphosphate (R04035, EC 3.6.1.31). Catalysed by phosphoribosyl-AMP cyclohydrolase / phosphoribosyl-ATP pyrophosphohydrolase: hisIE (NZD89_21855).
Step 3: Phosphoribosyl-AMP <=> 5-(5-Phospho-D-ribosylaminoformimino)-1-(5-phosphoribosyl)-imidazole-4-carboxamide. Phosphoribosyl-AMP + H2O <=> 5-(5-Phospho-D-ribosylaminoformimino)-1-(5-phosphoribosyl)-imidazole-4-carboxamide (R04037, EC 3.5.4.19). Catalysed by phosphoribosyl-AMP cyclohydrolase / phosphoribosyl-ATP pyrophosphohydrolase: hisIE.
Step 4: 5-(5-Phospho-D-ribosylaminoformimino)-1-(5-phosphoribosyl)-imidazole-4-carboxamide <=> N-(5'-Phospho-D-1'-ribulosylformimino)-5-amino-1-(5''-phospho-D-ribosyl)-4-imidazolecarboxamide (R04640, EC 5.3.1.16). Catalysed by phosphoribosylformimino-5-aminoimidazole carboxamide ribotide isomerase: hisA (NZD89_21865).
Step 5: N-(5'-Phospho-D-1'-ribulosylformimino)-5-amino-1-(5''-phospho-D-ribosyl)-4-imidazolecarboxamide <=> D-erythro-1-(Imidazol-4-yl)glycerol 3-phosphate. N-(5'-Phospho-D-1'-ribulosylformimino)-5-amino-1-(5''-phospho-D-ribosyl)-4-imidazolecarboxamide + L-Glutamine <=> D-erythro-1-(Imidazol-4-yl)glycerol 3-phosphate + 1-(5'-Phosphoribosyl)-5-amino-4-imidazolecarboxamide + L-Glutamate (R04558, EC 4.3.2.10). Catalysed by imidazole glycerol-phosphate synthase subunit HisF: hisF (NZD89_21860); imidazole glycerol-phosphate synthase subunit HisH: hisH (NZD89_21870).
Step 6: D-erythro-1-(Imidazol-4-yl)glycerol 3-phosphate <=> 3-(Imidazol-4-yl)-2-oxopropyl phosphate. D-erythro-1-(Imidazol-4-yl)glycerol 3-phosphate <=> 3-(Imidazol-4-yl)-2-oxopropyl phosphate + H2O (R03457, EC 4.2.1.19). Catalysed by imidazoleglycerol-phosphate dehydratase: hisB (NZD89_21875).
Step 7: 3-(Imidazol-4-yl)-2-oxopropyl phosphate <=> L-Histidinol phosphate. L-Histidinol phosphate + 2-Oxoglutarate <=> 3-(Imidazol-4-yl)-2-oxopropyl phosphate + L-Glutamate (R03243, EC 2.6.1.9). Catalysed by histidinol-phosphate aminotransferase: hisC (NZD89_12985), hisC (NZD89_14900).
Step 8: L-Histidinol phosphate <=> L-Histidinol. Reaction R03013. No gene is listed for this step.
Step 9: L-Histidinol <=> L-Histidinal. L-Histidinol + NAD+ <=> L-Histidinal + NADH + H+ (R03012, EC 1.1.1.23). Catalysed by histidinol dehydrogenase: hisD (NZD89_21880).
Step 10: L-Histidinal <=> L-Histidine. L-Histidinal + H2O + NAD+ <=> L-Histidine + NADH + H+ (R01163, EC 1.1.1.23). Catalysed by histidinol dehydrogenase: hisD.

Lysine biosynthesis, succinyl-DAP pathway, aspartate => lysine (module M00016, partly present):
Step 1: L-Aspartate <=> 4-Phospho-L-aspartate. Reaction R00480 (dapG, NZD89_19320), as in step 1 of module M00017.
Step 2: 4-Phospho-L-aspartate <=> L-Aspartate 4-semialdehyde. Reaction R02291 (NZD89_17450), as in step 2 of module M00017.
Step 3: L-Aspartate 4-semialdehyde <=> (2S,4S)-4-Hydroxy-2,3,4,5-tetrahydrodipicolinate. L-Aspartate 4-semialdehyde + Pyruvate <=> (2S,4S)-4-Hydroxy-2,3,4,5-tetrahydrodipicolinate + H2O (R10147, EC 4.3.3.7). Catalysed by 4-hydroxy-tetrahydrodipicolinate synthase: dapA (NZD89_17440).
Step 4: (2S,4S)-4-Hydroxy-2,3,4,5-tetrahydrodipicolinate <=> 2,3,4,5-Tetrahydrodipicolinate. 2,3,4,5-Tetrahydrodipicolinate + NAD+ + H2O <=> (2S,4S)-4-Hydroxy-2,3,4,5-tetrahydrodipicolinate + NADH + H+ (R04198, EC 1.17.1.8). Catalysed by 4-hydroxy-tetrahydrodipicolinate reductase: dapB (NZD89_14745). Alternatively: 2,3,4,5-Tetrahydrodipicolinate + NADP+ + H2O <=> (2S,4S)-4-Hydroxy-2,3,4,5-tetrahydrodipicolinate + NADPH + H+ (R04199, EC 1.17.1.8). Catalysed by 4-hydroxy-tetrahydrodipicolinate reductase: dapB.
Step 5: 2,3,4,5-Tetrahydrodipicolinate <=> N-Succinyl-2-L-amino-6-oxoheptanedioate. Succinyl-CoA + 2,3,4,5-Tetrahydrodipicolinate + H2O <=> CoA + N-Succinyl-2-L-amino-6-oxoheptanedioate (R04365, EC 2.3.1.117). Catalysed by 2,3,4,5-tetrahydropyridine-2,6-dicarboxylate N-succinyltransferase: dapD (NZD89_27470).
Step 6: N-Succinyl-2-L-amino-6-oxoheptanedioate <=> N-Succinyl-LL-2,6-diaminoheptanedioate. N-Succinyl-LL-2,6-diaminoheptanedioate + 2-Oxoglutarate <=> N-Succinyl-2-L-amino-6-oxoheptanedioate + L-Glutamate (R04475, EC 2.6.1.17). Catalysed by acetylornithine/N-succinyldiaminopimelate aminotransferase: NZD89_19350.
Step 7: N-Succinyl-LL-2,6-diaminoheptanedioate <=> LL-2,6-Diaminoheptanedioate. N-Succinyl-LL-2,6-diaminoheptanedioate + H2O <=> Succinate + LL-2,6-Diaminoheptanedioate (R02734, EC 3.5.1.18). Catalysed by succinyl-diaminopimelate desuccinylase: pepV (NZD89_14395).
Step 8: LL-2,6-Diaminoheptanedioate <=> meso-2,6-Diaminoheptanedioate (R02735, EC 5.1.1.7). Catalysed by diaminopimelate epimerase: dapF (NZD89_11845).
Step 9: meso-2,6-Diaminoheptanedioate <=> L-Lysine. Reaction R00451. No gene is listed for this step.

Reductive citrate cycle (Arnon-Buchanan cycle) (module M00173, partly present):
Step 1: Acetyl-CoA <=> Pyruvate. Reaction R01196 or R10866. No gene is listed for this step.
Step 2: Pyruvate <=> Phosphoenolpyruvate. ATP + Pyruvate + Orthophosphate <=> AMP + Phosphoenolpyruvate + Diphosphate (R00206, EC 2.7.9.1). Catalysed by pyruvate, orthophosphate dikinase: ppdK (NZD89_07990).
Step 3: Phosphoenolpyruvate <=> Oxaloacetate. Orthophosphate + Oxaloacetate <=> H2O + Phosphoenolpyruvate + CO2 (R00345, EC 4.1.1.31). Catalysed by phosphoenolpyruvate carboxylase: ppc (NZD89_09635).
Step 4: Oxaloacetate <=> (S)-Malate. Reaction R00342 (mdh, NZD89_10055), as in step 10 of module M00009.
Step 5: (S)-Malate <=> Fumarate. Reaction R01082 (NZD89_25045, NZD89_12245, NZD89_12250), as in step 9 of module M00009.
Step 6: Fumarate <=> Succinate. Reaction R02164 (sdhA, sdhB, NZD89_13025), as in step 8 of module M00009.
Step 7: Succinate <=> Succinyl-CoA. Reaction R00405 (sucD, sucC), as in step 7 of module M00009.
Step 8: Succinyl-CoA <=> 2-Oxoglutarate. Reaction R01197. No gene is listed for this step.
Step 9: 2-Oxoglutarate <=> Isocitrate. Reaction R00267 (icd), as in step 3 of module M00009.
Step 10: Isocitrate <=> cis-Aconitate. Reaction R01900 (acnA), as in step 2 of module M00009.
Step 11: cis-Aconitate <=> Citrate. Reaction R01325 (acnA), as in step 2 of module M00009.
Step 12: Citrate <=> (3S)-Citryl-CoA. Reaction R01322. No gene is listed for this step.
Step 13: (3S)-Citryl-CoA <=> Oxaloacetate + Acetyl-CoA. Reaction R00354. No gene is listed for this step.

Riboflavin biosynthesis, plants and bacteria, GTP => riboflavin/FMN/FAD (module M00125, partly present):
Step 1: GTP <=> 2,5-Diamino-6-(5-phospho-D-ribosylamino)pyrimidin-4(3H)-one. GTP + 4 H2O <=> Formate + 2,5-Diamino-6-(5-phospho-D-ribosylamino)pyrimidin-4(3H)-one + 2 Orthophosphate (R00425, EC 3.5.4.25). Catalysed by 3,4-dihydroxy 2-butanone 4-phosphate synthase / GTP cyclohydrolase II: NZD89_05395.
Step 2: 2,5-Diamino-6-(5-phospho-D-ribosylamino)pyrimidin-4(3H)-one <=> 5-Amino-6-(5'-phosphoribosylamino)uracil. 2,5-Diamino-6-(5-phospho-D-ribosylamino)pyrimidin-4(3H)-one + H2O <=> 5-Amino-6-(5'-phosphoribosylamino)uracil + Ammonia (R03459, EC 3.5.4.26). Catalysed by diaminohydroxyphosphoribosylaminopyrimidine deaminase / 5-amino-6-(5-phosphoribosylamino)uracil reductase: ribD (NZD89_05385).
Step 3: 5-Amino-6-(5'-phosphoribosylamino)uracil <=> 5-Amino-6-(5'-phospho-D-ribitylamino)uracil. 5-Amino-6-(5'-phospho-D-ribitylamino)uracil + NADP+ <=> 5-Amino-6-(5'-phosphoribosylamino)uracil + NADPH + H+ (R03458, EC 1.1.1.193). Catalysed by diaminohydroxyphosphoribosylaminopyrimidine deaminase / 5-amino-6-(5-phosphoribosylamino)uracil reductase: ribD.
Step 4: 5-Amino-6-(5'-phospho-D-ribitylamino)uracil <=> 5-Amino-6-(1-D-ribitylamino)uracil. Reaction R07280. No gene is listed for this step.
Step 5: New starting compound: D-Ribulose 5-phosphate <=> L-3,4-Dihydroxybutan-2-one 4-phosphate. D-Ribulose 5-phosphate <=> L-3,4-Dihydroxybutan-2-one 4-phosphate + Formate (R07281, EC 4.1.99.12). Catalysed by 3,4-dihydroxy 2-butanone 4-phosphate synthase / GTP cyclohydrolase II: NZD89_05395.
Step 6: 5-Amino-6-(1-D-ribitylamino)uracil + L-3,4-Dihydroxybutan-2-one 4-phosphate <=> 6,7-Dimethyl-8-(D-ribityl)lumazine. 5-Amino-6-(1-D-ribitylamino)uracil + L-3,4-Dihydroxybutan-2-one 4-phosphate <=> 6,7-Dimethyl-8-(D-ribityl)lumazine + 2 H2O + Orthophosphate (R04457, EC 2.5.1.78). Catalysed by 6,7-dimethyl-8-ribityllumazine synthase: ribE (NZD89_05400).
Step 7: 6,7-Dimethyl-8-(D-ribityl)lumazine <=> Riboflavin. 2 6,7-Dimethyl-8-(D-ribityl)lumazine <=> Riboflavin + 5-Amino-6-(1-D-ribitylamino)uracil (R00066, EC 2.5.1.9). Catalysed by riboflavin synthase: NZD89_05390.
Step 8: Riboflavin <=> FMN. ATP + Riboflavin <=> ADP + FMN (R00549, EC 2.7.1.26). Catalysed by riboflavin kinase / FMN adenylyltransferase: NZD89_17490.
Step 9: FMN <=> FAD. ATP + FMN <=> Diphosphate + FAD (R00161, EC 2.7.7.2). Catalysed by riboflavin kinase / FMN adenylyltransferase: NZD89_17490.

Methionine salvage pathway (module M00034, partly present):
Step 1: L-Methionine <=> S-Adenosyl-L-methionine. Orthophosphate + Diphosphate + S-Adenosyl-L-methionine <=> ATP + L-Methionine + H2O (R00177, EC 2.5.1.6). Catalysed by S-adenosylmethionine synthetase: metK (NZD89_04090).
Step 2: S-Adenosyl-L-methionine <=> S-Adenosylmethioninamine. Reaction R00178 (speD), as in step 3 of module M00133.
Step 3: S-Adenosylmethioninamine <=> 5'-Methylthioadenosine. Reaction R01920 (speE), as in step 4 of module M00133.
Step 4: 5'-Methylthioadenosine <=> 5-Methylthio-D-ribose. Reaction R01401. No gene is listed for this step.
Step 5: 5-Methylthio-D-ribose <=> S-Methyl-5-thio-D-ribose 1-phosphate. ATP + 5-Methylthio-D-ribose <=> ADP + S-Methyl-5-thio-D-ribose 1-phosphate (R04143, EC 2.7.1.100). Catalysed by 5-methylthioribose kinase: NZD89_02605.
Step 6: S-Methyl-5-thio-D-ribose 1-phosphate <=> S-Methyl-5-thio-D-ribulose 1-phosphate (R04420, EC 5.3.1.23). Catalysed by methylthioribose-1-phosphate isomerase: mtnA (NZD89_14785).
Step 7: S-Methyl-5-thio-D-ribulose 1-phosphate <=> 2,3-Diketo-5-methylthiopentyl-1-phosphate. S-Methyl-5-thio-D-ribulose 1-phosphate <=> 2,3-Diketo-5-methylthiopentyl-1-phosphate + H2O (R07392, EC 4.2.1.109). Catalysed by methylthioribulose-1-phosphate dehydratase: mtnB (NZD89_01235).
Step 8: 2,3-Diketo-5-methylthiopentyl-1-phosphate <=> 2-Hydroxy-3-keto-5-methylthiopentenyl-1-phosphate (R07393, EC 5.3.2.5). Catalysed by 2,3-diketo-5-methylthiopentyl-1-phosphate enolase: NZD89_01225.
Step 9: 2-Hydroxy-3-keto-5-methylthiopentenyl-1-phosphate <=> 1,2-Dihydroxy-5-(methylthio)pent-1-en-3-one. Reaction R07394. No gene is listed for this step.
Step 10: 1,2-Dihydroxy-5-(methylthio)pent-1-en-3-one <=> 4-Methylthio-2-oxobutanoic acid. 1,2-Dihydroxy-5-(methylthio)pent-1-en-3-one + Oxygen <=> 4-Methylthio-2-oxobutanoic acid + Formate (R07364, EC 1.13.11.54). Catalysed by 1,2-dihydroxy-3-keto-5-methylthiopentene dioxygenase: NZD89_01220.
Step 11: 4-Methylthio-2-oxobutanoic acid => L-Methionine. L-Glutamine + 4-Methylthio-2-oxobutanoic acid <=> 2-Oxoglutaramate + L-Methionine (R12507, EC 2.6.1.117). Catalysed by L-glutamine---4-(methylsulfanyl)-2-oxobutanoate aminotransferase: NZD89_21085.

Menaquinone biosynthesis, chorismate (+ polyprenyl-PP) => menaquinol (module M00116, partly present):
Step 1: Chorismate <=> Isochorismate. Reaction R01717. No gene is listed for this step.
Step 2: Isochorismate <=> 2-Succinyl-5-enolpyruvyl-6-hydroxy-3-cyclohexene-1-carboxylate. Isochorismate + 2-Oxoglutarate <=> 2-Succinyl-5-enolpyruvyl-6-hydroxy-3-cyclohexene-1-carboxylate + CO2 (R08165, EC 2.2.1.9). Catalysed by 2-succinyl-5-enolpyruvyl-6-hydroxy-3-cyclohexene-1-carboxylate synthase: menD (NZD89_11735).
Step 3: 2-Succinyl-5-enolpyruvyl-6-hydroxy-3-cyclohexene-1-carboxylate <=> (1R,6R)-6-Hydroxy-2-succinylcyclohexa-2,4-diene-1-carboxylate. 2-Succinyl-5-enolpyruvyl-6-hydroxy-3-cyclohexene-1-carboxylate <=> (1R,6R)-6-Hydroxy-2-succinylcyclohexa-2,4-diene-1-carboxylate + Pyruvate (R08166, EC 4.2.99.20). Catalysed by 2-succinyl-6-hydroxy-2,4-cyclohexadiene-1-carboxylate synthase: menH (NZD89_11740).
Step 4: (1R,6R)-6-Hydroxy-2-succinylcyclohexa-2,4-diene-1-carboxylate <=> 2-Succinylbenzoate. 2-Succinylbenzoate + H2O <=> (1R,6R)-6-Hydroxy-2-succinylcyclohexa-2,4-diene-1-carboxylate (R04031, EC 4.2.1.113). Catalysed by o-succinylbenzoate synthase: menC (NZD89_25790).
Step 5: 2-Succinylbenzoate <=> 2-Succinylbenzoyl-CoA. ATP + 2-Succinylbenzoate + CoA <=> AMP + Diphosphate + 2-Succinylbenzoyl-CoA (R04030, EC 6.2.1.26). Catalysed by o-succinylbenzoate---CoA ligase: menE (NZD89_11725).
Step 6: 2-Succinylbenzoyl-CoA <=> 1,4-Dihydroxy-2-naphthoyl-CoA. 2-Succinylbenzoyl-CoA <=> 1,4-Dihydroxy-2-naphthoyl-CoA + H2O (R07263, EC 4.1.3.36). Catalysed by naphthoate synthase: menB (NZD89_11720).
Step 7: 1,4-Dihydroxy-2-naphthoyl-CoA <=> 1,4-Dihydroxy-2-naphthoate. 1,4-Dihydroxy-2-naphthoyl-CoA + H2O <=> 1,4-Dihydroxy-2-naphthoate + CoA (R07262, EC 3.1.2.28). Catalysed by 1,4-dihydroxy-2-naphthoyl-CoA hydrolase: NZD89_21165.
Step 8: 1,4-Dihydroxy-2-naphthoate + all-trans-Polyprenyl diphosphate <=> Demethylmenaquinol. all-trans-Polyprenyl diphosphate + 1,4-Dihydroxy-2-naphthoate <=> Demethylmenaquinol + Diphosphate + CO2 (R10757, EC 2.5.1.74). Catalysed by 1,4-dihydroxy-2-naphthoate polyprenyltransferase: NZD89_11715.
Step 9: Demethylmenaquinol <=> Menaquinol. Demethylmenaquinol + S-Adenosyl-L-methionine <=> Menaquinol + S-Adenosyl-L-homocysteine (R09736, EC 2.1.1.163). Catalysed by demethylmenaquinone methyltransferase / 2-methoxy-6-polyprenyl-1,4-benzoquinol methylase: NZD89_14505.

Lysine biosynthesis, acetyl-DAP pathway, aspartate => lysine (module M00525, partly present):
Step 1: L-Aspartate <=> 4-Phospho-L-aspartate. Reaction R00480 (dapG, NZD89_19320), as in step 1 of module M00017.
Step 2: 4-Phospho-L-aspartate <=> L-Aspartate 4-semialdehyde. Reaction R02291 (NZD89_17450), as in step 2 of module M00017.
Step 3: L-Aspartate 4-semialdehyde <=> (2S,4S)-4-Hydroxy-2,3,4,5-tetrahydrodipicolinate. Reaction R10147 (dapA), as in step 3 of module M00016.
Step 4: (2S,4S)-4-Hydroxy-2,3,4,5-tetrahydrodipicolinate <=> 2,3,4,5-Tetrahydrodipicolinate. Reaction R04198 (dapB), as in step 4 of module M00016. Alternatively: Reaction R04199 (dapB), as in step 4 of module M00016.
Step 5: 2,3,4,5-Tetrahydrodipicolinate <=> N-Acetyl-L-2-amino-6-oxopimelate. Reaction R04364. No gene is listed for this step.
Step 6: N-Acetyl-L-2-amino-6-oxopimelate <=> N6-Acetyl-LL-2,6-diaminoheptanedioate. N6-Acetyl-LL-2,6-diaminoheptanedioate + 2-Oxoglutarate <=> N-Acetyl-L-2-amino-6-oxopimelate + L-Glutamate (R04467, EC 2.6.1.-). Catalysed by aminotransferase: NZD89_27480.
Step 7: N6-Acetyl-LL-2,6-diaminoheptanedioate <=> LL-2,6-Diaminoheptanedioate. N6-Acetyl-LL-2,6-diaminoheptanedioate + H2O <=> Acetate + LL-2,6-Diaminoheptanedioate (R02733, EC 3.5.1.47). Catalysed by N-acetyldiaminopimelate deacetylase: NZD89_27475.
Step 8: LL-2,6-Diaminoheptanedioate <=> meso-2,6-Diaminoheptanedioate. Reaction R02735 (dapF), as in step 8 of module M00016.
Step 9: meso-2,6-Diaminoheptanedioate <=> L-Lysine. Reaction R00451. No gene is listed for this step.

Heme biosynthesis, plants and bacteria, glutamate => heme (module M00121, partly present):
Step 1: L-Glutamate <=> L-Glutamyl-tRNA(Glu). tRNA(Glu) + L-Glutamate + ATP <=> L-Glutamyl-tRNA(Glu) + Diphosphate + AMP (R05578, EC 6.1.1.17, 6.1.1.24). Catalysed by glutamyl-tRNA synthetase: gltX (NZD89_12995), gluQRS (NZD89_22200); nondiscriminating glutamyl-tRNA synthetase: gltX (NZD89_01685).
Step 2: L-Glutamyl-tRNA(Glu) <=> (S)-4-Amino-5-oxopentanoate. L-Glutamyl-tRNA(Glu) + NADPH + H+ <=> (S)-4-Amino-5-oxopentanoate + tRNA(Glu) + NADP+ (R04109, EC 1.2.1.70). Catalysed by glutamyl-tRNA reductase: hemA (NZD89_13130).
Step 3: (S)-4-Amino-5-oxopentanoate <=> 5-Aminolevulinate. 5-Aminolevulinate <=> (S)-4-Amino-5-oxopentanoate (R02272, EC 5.4.3.8). Catalysed by glutamate-1-semialdehyde 2,1-aminomutase: NZD89_10355, hemL (NZD89_13155).
Step 4: 5-Aminolevulinate <=> Porphobilinogen. 2 5-Aminolevulinate <=> Porphobilinogen + 2 H2O (R00036, EC 4.2.1.24). Catalysed by porphobilinogen synthase: hemB (NZD89_13150).
Step 5: Porphobilinogen <=> Hydroxymethylbilane. 4 Porphobilinogen + H2O <=> Hydroxymethylbilane + 4 Ammonia (R00084, EC 2.5.1.61). Catalysed by hydroxymethylbilane synthase: hemC (NZD89_13140).
Step 6: Hydroxymethylbilane <=> Uroporphyrinogen III. Hydroxymethylbilane <=> Uroporphyrinogen III + H2O (R03165, EC 4.2.1.75). Catalysed by uroporphyrinogen-III synthase: NZD89_25805; uroporphyrinogen III methyltransferase / synthase: cobA.
Step 7: Uroporphyrinogen III <=> Coproporphyrinogen III. Uroporphyrinogen III <=> Coproporphyrinogen III + 4 CO2 (R03197, EC 4.1.1.37). Catalysed by uroporphyrinogen decarboxylase: hemE (NZD89_09915).
Step 8: Coproporphyrinogen III <=> Protoporphyrinogen IX. Reaction R03220 or R06895. No gene is listed for this step.
Step 9: Protoporphyrinogen IX <=> Protoporphyrin. Reaction R03222 or R09489 or R12605. No gene is listed for this step.
Step 10: Protoporphyrin <=> Heme. Protoporphyrin + Fe2+ <=> Heme + 2 H+ (R00310, EC 4.98.1.1). Catalysed by protoporphyrin/coproporphyrin ferrochelatase: hemH (NZD89_09910).

C5 isoprenoid biosynthesis, non-mevalonate pathway (module M00096, partly present):
Step 1: D-Glyceraldehyde 3-phosphate + Pyruvate <=> 1-Deoxy-D-xylulose 5-phosphate. Pyruvate + D-Glyceraldehyde 3-phosphate <=> 1-Deoxy-D-xylulose 5-phosphate + CO2 (R05636, EC 2.2.1.7). Catalysed by 1-deoxy-D-xylulose-5-phosphate synthase: dxs (NZD89_04645), dxs (NZD89_13495).
Step 2: 1-Deoxy-D-xylulose 5-phosphate <=> 2-C-Methyl-D-erythritol 4-phosphate. 2-C-Methyl-D-erythritol 4-phosphate + NADP+ <=> 1-Deoxy-D-xylulose 5-phosphate + NADPH + H+ (R05688, EC 1.1.1.267). Catalysed by 1-deoxy-D-xylulose-5-phosphate reductoisomerase: NZD89_17550.
Step 3: 2-C-Methyl-D-erythritol 4-phosphate <=> 4-(Cytidine 5'-diphospho)-2-C-methyl-D-erythritol. Reaction R05633. No gene is listed for this step.
Step 4: 4-(Cytidine 5'-diphospho)-2-C-methyl-D-erythritol <=> 2-Phospho-4-(cytidine 5'-diphospho)-2-C-methyl-D-erythritol. 4-(Cytidine 5'-diphospho)-2-C-methyl-D-erythritol + ATP <=> 2-Phospho-4-(cytidine 5'-diphospho)-2-C-methyl-D-erythritol + ADP (R05634, EC 2.7.1.148). Catalysed by 4-diphosphocytidyl-2-C-methyl-D-erythritol kinase: ispE (NZD89_01410).
Step 5: 2-Phospho-4-(cytidine 5'-diphospho)-2-C-methyl-D-erythritol <=> 2-C-Methyl-D-erythritol 2,4-cyclodiphosphate. 2-Phospho-4-(cytidine 5'-diphospho)-2-C-methyl-D-erythritol <=> 2-C-Methyl-D-erythritol 2,4-cyclodiphosphate + CMP (R05637, EC 4.6.1.12). Catalysed by 2-C-methyl-D-erythritol 2,4-cyclodiphosphate synthase: ispF (NZD89_01680).
Step 6: 2-C-Methyl-D-erythritol 2,4-cyclodiphosphate <=> 1-Hydroxy-2-methyl-2-butenyl 4-diphosphate. 2-C-Methyl-D-erythritol 2,4-cyclodiphosphate + 2 Reduced ferredoxin <=> 1-Hydroxy-2-methyl-2-butenyl 4-diphosphate + H2O + 2 Oxidized ferredoxin (R08689, EC 1.17.7.1). Catalysed by (E)-4-hydroxy-3-methylbut-2-enyl-diphosphate synthase: ispG (NZD89_21895). Alternatively: 1-Hydroxy-2-methyl-2-butenyl 4-diphosphate + H2O + Oxidized flavodoxin <=> 2-C-Methyl-D-erythritol 2,4-cyclodiphosphate + Reduced flavodoxin (R10859, EC 1.17.7.3). Catalysed by (E)-4-hydroxy-3-methylbut-2-enyl-diphosphate synthase: ispG.
Step 7: 1-Hydroxy-2-methyl-2-butenyl 4-diphosphate <=> Isopentenyl diphosphate. 1-Hydroxy-2-methyl-2-butenyl 4-diphosphate + 2 Reduced ferredoxin + 2 H+ <=> Isopentenyl diphosphate + 2 Oxidized ferredoxin + H2O (R05884, EC 1.17.7.4). Catalysed by 4-hydroxy-3-methylbut-2-en-1-yl diphosphate reductase: NZD89_21370.
Step 8: Isopentenyl diphosphate <=> Dimethylallyl diphosphate (R01123, EC 5.3.3.2). Catalysed by isopentenyl-diphosphate Delta-isomerase: fni (NZD89_04650), fni (NZD89_12650).

Pimeloyl-ACP biosynthesis, BioC-BioH pathway, malonyl-ACP => pimeloyl-ACP (module M00572, partly present):
Step 1: Malonyl-[acyl-carrier protein] <=> Malonyl-[acp] methyl ester. Reaction R09543. No gene is listed for this step.
Step 2: Malonyl-[acp] methyl ester <=> 3-Ketoglutaryl-[acp] methyl ester. Malonyl-[acp] methyl ester + Malonyl-[acyl-carrier protein] <=> 3-Ketoglutaryl-[acp] methyl ester + CO2 + Acyl-carrier protein (R10115, EC 2.3.1.179). Catalysed by 3-oxoacyl-[acyl-carrier-protein] synthase II: NZD89_04875, fabF.
Step 3: 3-Ketoglutaryl-[acp] methyl ester <=> 3-Hydroxyglutaryl-[acp] methyl ester. 3-Ketoglutaryl-[acp] methyl ester + NADPH + H+ <=> 3-Hydroxyglutaryl-[acp] methyl ester + NADP+ (R10116, EC 1.1.1.100). Catalysed by 3-oxoacyl-[acyl-carrier protein] reductase: NZD89_00345, NZD89_06790, NZD89_08520, NZD89_09700, NZD89_10030, NZD89_15140, fabG, NZD89_24005.
Step 4: 3-Hydroxyglutaryl-[acp] methyl ester <=> Enoylglutaryl-[acp] methyl ester. 3-Hydroxyglutaryl-[acp] methyl ester <=> Enoylglutaryl-[acp] methyl ester + H2O (R10117, EC 4.2.1.59). Catalysed by 3-hydroxyacyl-[acyl-carrier-protein] dehydratase: fabZ.
Step 5: Enoylglutaryl-[acp] methyl ester <=> Glutaryl-[acp] methyl ester. Enoylglutaryl-[acp] methyl ester + NADPH + H+ <=> Glutaryl-[acp] methyl ester + NADP+ (R10118, EC 1.3.1.10). Catalysed by enoyl-[acyl-carrier protein] reductase I: fabI.
Step 6: Glutaryl-[acp] methyl ester <=> 3-Ketopimeloyl-[acp] methyl ester. Glutaryl-[acp] methyl ester + Malonyl-[acyl-carrier protein] <=> 3-Ketopimeloyl-[acp] methyl ester + CO2 + Acyl-carrier protein (R10119, EC 2.3.1.179). Catalysed by 3-oxoacyl-[acyl-carrier-protein] synthase II: NZD89_04875, fabF.
Step 7: 3-Ketopimeloyl-[acp] methyl ester <=> 3-Hydroxypimeloyl-[acp] methyl ester. 3-Ketopimeloyl-[acp] methyl ester + NADPH + H+ <=> 3-Hydroxypimeloyl-[acp] methyl ester + NADP+ (R10120, EC 1.1.1.100). Catalysed by 3-oxoacyl-[acyl-carrier protein] reductase: NZD89_00345, NZD89_06790, NZD89_08520, NZD89_09700, NZD89_10030, NZD89_15140, fabG, NZD89_24005.
Step 8: 3-Hydroxypimeloyl-[acp] methyl ester <=> Enoylpimeloyl-[acp] methyl ester. 3-Hydroxypimeloyl-[acp] methyl ester <=> Enoylpimeloyl-[acp] methyl ester + H2O (R10121, EC 4.2.1.59). Catalysed by 3-hydroxyacyl-[acyl-carrier-protein] dehydratase: fabZ.
Step 9: Enoylpimeloyl-[acp] methyl ester <=> Pimeloyl-[acyl-carrier protein] methyl ester. Enoylpimeloyl-[acp] methyl ester + NADPH + H+ <=> Pimeloyl-[acyl-carrier protein] methyl ester + NADP+ (R10122, EC 1.3.1.10). Catalysed by enoyl-[acyl-carrier protein] reductase I: fabI.
Step 10: Pimeloyl-[acyl-carrier protein] methyl ester <=> Pimeloyl-[acyl-carrier protein]. Reaction R09725. No gene is listed for this step.
